Butanoate metabolism - Lysinibacillus sp. RS11
KEGG pathway lyr00650
Organism: Lysinibacillus sp. RS11 (Prokaryotes > Bacteria > Bacilli > Lysinibacillus)
The steps and any description are KEGG's general ones. This genome's genes are matched to them by orthology.
Only part of this genome's gene assignments is listed here.
Class: Metabolism > Carbohydrate metabolism

[Reactions]
  Propan-2-ol <=> Acetone. Propan-2-ol + NAD+ <=> Acetone + NADH + H+ (R10703, EC 1.1.1.-). Catalysed by alcohol dehydrogenase: AB9L17_09590.
  Succinate <=> Fumarate. Quinone + Succinate <=> Hydroquinone + Fumarate (R02164, EC 1.3.5.1). Catalysed by succinate dehydrogenase flavoprotein subunit: sdhA (AB9L17_18365); succinate dehydrogenase iron-sulfur subunit: sdhB (AB9L17_18360).
  Pyruvate => (S)-2-Acetolactate. (S)-2-Acetolactate + CO2 <=> 2 Pyruvate (R00226, EC 2.2.1.6). Catalysed by acetolactate synthase I/III small subunit: ilvN (AB9L17_14525).
  Pyruvate => Acetyl-CoA. 2 Reduced ferredoxin + Acetyl-CoA + CO2 + 2 H+ <=> 2 Oxidized ferredoxin + Pyruvate + CoA (R01196, EC 1.2.7.11). Catalysed by 2-oxoglutarate/2-oxoacid ferredoxin oxidoreductase subunit beta: AB9L17_06110.
